One subsystem of AGORA2 Bacillus cereus ATCC 10876, a genome-scale metabolic model of Bacillus cereus ATCC 10876, version 2.01: 3 reactions and 2 genes.

reaction | equation | compartment | EC | gene rule | PMID
S-Adenosyl-L-methionine: Avermectin B2b aglycone methyltransferase | Avermectin B2b aglycone + S-Adenosyl-L-methionine <-> S-Adenosyl-L-homocysteine + Avermectin A2b aglycone + proton | cytosol | - | DJ50_RS24710 or WP_000444389.1 | -
S-Adenosyl-L-methionine: Avermectin B1a aglycone methyltransferase | Avermectin B1a aglycone + S-Adenosyl-L-methionine <-> S-Adenosyl-L-homocysteine + Avermectin A1a aglycone + proton | cytosol | - | DJ50_RS24710 or WP_000444389.1 | -
S-Adenosyl-L-methionine:  Avermectin B1b aglycone methyltransferase | Avermectin B1b aglycone + S-Adenosyl-L-methionine <-> S-Adenosyl-L-homocysteine + Avermectin A1b aglycone + proton | cytosol | - | WP_000444389.1 or DJ50_RS24710 | -

Genes: DJ50_RS24710, WP_000444389.1

Subsystem: Biosynthesis of 12-, 14- and 16-membered macrolides